halo_metacycmodel_100 (Halo-GEM): glucose and glucose-1-phosphate degradation
Organism: an organism that the file does not name
3 reactions and 4 genes.

reaction | equation | compartment | EC | gene rule | PMID
GLUCOKIN-RXN: glucokinase;alpha-D-glucopyranose 6-kinase;ATP:D-glucose 6-phosphotransferase;hexokinase | ATP + D-Glucose → ADP + D-glucose-6-phosphate + H+ | system | 2.7.1.1, 2.7.1.2 | TD01GL001443 | -
PHOSPHOGLUCMUT-RXN: phosphoglucomutase;alpha-phosphoglucomutase | alpha-D-glucopyranose 1-phosphate ⇌ D-glucose-6-phosphate | system | 5.4.2.2 | TD01GL000504 or TD01GL002488 | -
RXN0-6373: glucose dehydrogenase;D-glucose dehydrogenase | D-Glucose + UQ → D-glucono-1,5-lactone + UQH2 | system | 1.1.5.2 | TD01GL000836 | -